1263029.0 (lanl/friendlyNets), a genome-scale metabolic model of Firmicutes bacterium CAG:552: subsystems with one or two reactions
The model file names no subsystems; reactions are grouped by the subsystem or pathway that their identifiers have in BiGG, VMH, KEGG or MetaCyc, so a group may be only a fragment of its pathway.

Lysine degradation
1. L-lysine carboxy-lyase (cadaverine-forming) (rxn00322_c0), EC 4.1.1.18
   L-Lysine + H+ => Cadaverine + CO2  (cytosol)
   Genes: CDB25523.1
2. 6-Amino-2-oxohexanoate cyclation (rxn02916_c0)
   2-Oxo-6-aminocaproate => delta1-Piperideine-2-carboxylate + H2O + H+  (cytosol)

S-adenosyl-L-methionine cycle I
1. S-ribosylhomocysteine lyase (rxn05958_c0), EC 4.4.1.21
   S-Ribosylhomocysteine => Homocysteine + 4-5-dihydroxy-2-3-pentanedione  (cytosol)
   Genes: CDB26045.1

Taurine and hypotaurine metabolism
1. ATP:acetate phosphotransferase (rxn00225_c0), EC 2.7.2.1, 2.7.2.15
   Acetate + ATP <=> Acetylphosphate + ADP  (cytosol)
   Genes: CDB25673.1
2. acetyl-CoA:phosphate acetyltransferase (rxn00173_c0), EC 2.3.1.8
   Phosphate + Acetyl-CoA <=> CoA + Acetylphosphate  (cytosol)
   Genes: CDB25675.1

Phenylalanine metabolism
1. acetaldehyde:NAD+ oxidoreductase (CoA-acetylating) (rxn00171_c0), EC 1.2.1.10
   Acetaldehyde + NAD + CoA <=> Acetyl-CoA + NADH + H+  (cytosol)
   Genes: CDB24874.1
2. L-Phenylalanine:2-oxoglutarate aminotransferase (rxn00493_c0), EC 2.6.1.1, 2.6.1.5, 2.6.1.57
   2-Oxoglutarate + L-Phenylalanine <=> Phenylpyruvate + L-Glutamate  (cytosol)
   Genes: CDB25844.1 or CDB24815.1 or CDB25844.1 or CDB25017.1

Folate biosynthesis
1. 2-Amino-4-hydroxy-6-(erythro-1,2,3-trihydroxypropyl) dihydropteridine triphosphate hydrolase (rxn03174_c0), EC 3.5.4.16
   2,5-Diamino-6-(5'-triphosphoryl-3',4'-trihydroxy-2'-oxopentyl)- amino-4-oxopyrimidine => 7,8-Dihydroneopterin 3'-triphosphate + H2O  (cytosol)
   Genes: CDB25728.1

L-lysine biosynthesis I
1. L-Aspartate-4-semialdehyde hydro-lyase (adding pyruvate and cyclizing) (rxn01644_c0), EC 4.2.1.52
   L-Aspartate4-semialdehyde + Pyruvate => Dihydrodipicolinate + 2 H2O + H+  (cytosol)
   Genes: CDB26114.1

Riboflavin metabolism
1. ATP:riboflavin 5'-phosphotransferase (rxn00392_c0), EC 2.7.1.26
   Riboflavin + ATP => FMN + ADP + H+  (cytosol)
   Genes: CDB27073.1
2. ATP:FMN adenylyltransferase (rxn00122_c0), EC 2.7.7.2
   ATP + FMN => FAD + PPi  (cytosol)
   Genes: CDB27073.1

Glyoxylate and dicarboxylate metabolism
1. (R,R)-tartrate hydro-lyase (oxaloacetate-forming) (rxn00245_c0), EC 4.2.1.32
   Tartrate => H2O + Oxaloacetate  (cytosol)
   Genes: CDB26442.1 or CDB26440.1
2. 2-Phosphoglycolate phosphohydrolase (rxn00980_c0), EC 3.1.3.18
   2-Phosphoglycolate + H2O => Glycolate + Phosphate  (cytosol)
   Genes: CDB25545.1 or CDB27028.1

Lipoic acid metabolism
1. ATP:lipoate adenylyltransferase (rxn07584_c0), EC 2.7.7.63
   Lipoate + ATP => Lipoyl-AMP + PPi  (cytosol)
   Genes: CDB25622.1
2. ATP:lipoate adenylyltransferase (rxn15699_c0), EC 2.7.7.63
   (R)-Lipoic acid + ATP => PPi + Lipoyl-AMP  (cytosol)
   Genes: CDB25622.1

rubber biosynthesis
1. Farnesyl diphosphate:Isopentenyl diphosphate farnesyl cistransferase (rxn03843_c0), EC 2.5.1.-
   Isopentenyldiphosphate + Farnesyldiphosphate => trans,trans,cis-Geranylgeranyl diphosphate + PPi + H+  (cytosol)
   Genes: CDB27101.1

Tryptophan metabolism
1. L-tryptophan indole-lyase (deaminating; pyruvate-forming) (rxn00473_c0), EC 4.1.99.1
   L-Tryptophan + H2O => indol + NH3 + Pyruvate  (cytosol)
   Genes: CDB25432.1
2. rxn02989 (rxn02989_c0)
   2-Amino-3-carboxymuconate semialdehyde => Quinolinate + H2O  (cytosol)

Fructose and mannose metabolism
1. D-Fructose 1-phosphate D-glyceraldehyde-3-phosphate-lyase (rxn01870_c0), EC 4.1.2.13
   D-fructose-1-phosphate <=> D-Glyceraldehyde + Glycerone-phosphate  (cytosol)
   Genes: CDB26485.1
2. D-Mannose 6-phosphate 1,6-phosphomutase (rxn01329_c0), EC 5.4.2.8
   D-mannose-6-phosphate <=> D-Mannose1-phosphate  (cytosol)
   Genes: CDB26579.1 or CDB25080.1 or CDB24950.1

Glutathione metabolism
1. glutathione gamma-glutamylaminopeptidase (rxn00350_c0), EC 2.3.2.2, 3.4.19.13
   H2O + GSH => L-Glutamate + Cys-Gly  (cytosol)
2. L-cysteinylglycine dipeptidase (rxn00650_c0), EC 3.4.11.1, 3.4.11.2, 3.4.11.23
   Cys-Gly + H2O <=> Glycine + L-Cysteine  (cytosol)
   Genes: CDB24790.1 or CDB27069.1

D-Alanine metabolism
1. alanine racemase (rxn00283_c0), EC 5.1.1.1
   L-Alanine <=> D-Alanine  (cytosol)
   Genes: CDB25687.1
2. D-AlanineD-Alanine ligase (ADP-forming) (rxn00851_c0), EC 6.3.2.4
   ATP + 2 D-Alanine => ADP + Phosphate + H+ + Ala-Ala  (cytosol)
   Genes: CDB24867.1

Fatty acid biosynthesis
1. Palmitate:CoA ligase (AMP-forming) (rxn00947_c0), EC 6.2.1.3
   ATP + CoA + Palmitate => Palmitoyl-CoA + PPi + AMP + H+  (cytosol)
   Genes: CDB25472.1
2. Acetyl-CoA:carbon-dioxide ligase (ADP-forming) (rxn00533_c0), EC 6.4.1.2
   ATP + Acetyl-CoA + H2CO3 => ADP + Phosphate + H+ + Malonyl-CoA  (cytosol)
   Genes: CDB26968.1 or CDB26968.1

Thiamine metabolism
1. ATP:thiamine diphosphotransferase (rxn00440_c0), EC 2.7.6.2
   Thiamin + ATP => TPP + AMP + H+  (cytosol)
   Genes: CDB26982.1
2. 1-Deoxy-D-xylulose-5-phosphate pyruvate-lyase (carboxylating) (rxn03909_c0), EC 2.2.1.7
   Pyruvate + H+ + Glyceraldehyde3-phosphate => CO2 + 1-deoxy-D-xylulose5-phosphate  (cytosol)
   Genes: CDB27037.1

Butanoate metabolism
1. Acetoacetate:CoA ligase (AMP-forming) (rxn00988_c0), EC 6.2.1.16
   Acetoacetate + ATP + CoA => Acetoacetyl-CoA + PPi + AMP + H+  (cytosol)
   Genes: CDB25472.1

Sulfur metabolism
1. adenosine 3',5'-bisphosphate,sulfite:oxidized-thioredoxin oxidoreductase (3'-phosphoadenosine-5'-phosphosulfate -forming) (rxn05239_c0), EC 1.8.4.8
   3-phosphoadenylylsulfate + trdrd => Adenosine 3-5-bisphosphate + Sulfite + H+ + trdox  (cytosol)
   Genes: CDB25279.1
2. hydrogen-sulfide:flavocytochrome c oxidoreductase (rxn16341_c0), EC 1.8.2.3
   2 Cytochrome c3+ + H2S => H+ + S + 2 Cytochrome c2+  (cytosol)

Glycerolipid metabolism
1. ATP:glycerol 3-phosphotransferase (rxn00615_c0), EC 2.7.1.30
   ATP + Glycerol => ADP + H+ + Glycerol-3-phosphate  (cytosol)
   Genes: CDB25951.1
2. Glycerol:NAD+ oxidoreductase (rxn00763_c0), EC 1.1.1.-, 1.1.1.1, 1.1.1.21
   NAD + Glycerol <=> NADH + H+ + D-Glyceraldehyde  (cytosol)
   Genes: CDB24874.1

long-chain fatty acid activation
1. acyl-coenzyme A ligase (rxn09449_c0), EC 6.2.1.3
   ATP + CoA + ocdca => PPi + AMP + H+ + strcoa  (cytosol)
   Genes: CDB25472.1
2. acyl-coenzyme A ligase (rxn05736_c0), EC 6.2.1.3
   ATP + CoA + Myristic acid => PPi + AMP + H+ + Myristoyl-CoA  (cytosol)
   Genes: CDB25472.1

sedoheptulose bisphosphate bypass
1. ATP:Sedoheptulose 7-phosphate 1-phosphotransferase (rxn01343_c0), EC 2.7.1.11
   ATP + Sedoheptulose7-phosphate => ADP + H+ + Sedoheptulose 1,7-bisphosphate  (cytosol)
   Genes: CDB25387.1

Sphingolipid metabolism
1. Palmitoyl-CoA:L-serine C-palmitoyltransferase (decarboxylating) (rxn00948_c0), EC 2.3.1.50
   L-Serine + H+ + Palmitoyl-CoA => 3-Dehydrosphinganine + CoA + CO2  (cytosol)
   Genes: CDB26016.1

pyruvate fermentation to acetate and lactate I
1. pyruvate:NAD+ 2-oxidoreductase (CoA-acetylating) (rxn00154_c0), EC 1.2.1.-, 1.2.1.M10, 1.2.4.1
   NAD + CoA + Pyruvate => NADH + CO2 + Acetyl-CoA  (cytosol)
   Genes: CDB25620.1

methylerythritol phosphate pathway I
1. rxn43581_c0, EC 1.17.7.3
   1-Hydroxy-2-methyl-2-butenyl 4-diphosphate + Oxidized-flavodoxins + H2O <=> Reduced-flavodoxins + 2 H+ + 2-C-methyl-D-erythritol2-4-cyclodiphosphate  (cytosol)
   Genes: CDB27093.1

Nitrogen metabolism
1. carbamate hydro-lyase (rxn05064_c0), EC 3.5.1.110, 4.2.1.104
   Carbamate + 2 H+ => CO2 + NH3  (cytosol)
2. ammonia:ferricytochrome-c oxidoreductase (rxn03978_c0), EC 1.7.2.2
   6 Cytochrome c2+ + 8 H+ + Nitrite => 6 Cytochrome c3+ + 2 H2O + NH3  (cytosol)

Valine, leucine and isoleucine biosynthesis
1. 2-Oxo-4-methyl-3-carboxypentanoate decarboxylation (rxn01208_c0)
   2-isopropyl-3-oxosuccinate + H+ => CO2 + 4MOP  (cytosol)

L-lysine degradation VII
1. RXN-8243 (rxn24718_c0)
   H2O2 + 2-Oxo-6-aminocaproate => 5-Aminopentanoate + H2O + CO2  (cytosol)

Fatty Acid Degradation
1. Acetyl-CoA:acetyl-CoA C-acetyltransferase (rxn00178_c0), EC 2.3.1.9
   2 Acetyl-CoA => CoA + Acetoacetyl-CoA  (cytosol)

poly(ribitol phosphate) wall teichoic acid biosynthesis I (B. subtilis)
1. UDP-N-acetyl-D-mannosamine:N-acetyl-beta-D-glucosaminyldiphosphoundecaprenol beta-1,4-N-acetylmannosaminyltransferase (rxn03852_c0), EC 2.4.1.187
   UDP-N-acetyl-D-mannosamine + Undecaprenyl diphospho N-acetyl-glucosamine => N-Acetyl-beta-D-mannosaminyl-1,4-N-acetyl-D- glucosaminyldiphosphoundecaprenol + UDP  (cytosol)

Butirosin and neomycin biosynthesis
1. FMNH2:NAD+ oxidoreductase (rxn03974_c0), EC 1.5.1.-, 1.5.1.29, 1.5.1.39
   NADH + FMN + 2 H+ => FMNH2 + NAD  (cytosol)

Synthesis and degradation of ketone bodies
1. acetyl-CoA:acetoacetyl-CoA C-acetyltransferase (thioester-hydrolysing, carboxymethyl-forming) (rxn01454_c0), EC 2.3.3.10, 4.1.3.5
   H2O + Acetyl-CoA + Acetoacetyl-CoA => HMG-CoA + CoA + H+  (cytosol)

glycine betaine biosynthesis IV (from glycine)
1. S-adenosyl-L-methionine:N,N-dimethylglycine N-methyltransferase (rxn05011_c0), EC 2.1.1.-, 2.1.1.157, 2.1.1.161
   BET + S-Adenosyl-homocysteine + H+ => S-Adenosyl-L-methionine + Dimethylglycine  (cytosol)
2. S-adenosyl-L-methionine:sarcosine N-methyltransferase (rxn05010_c0), EC 2.1.1.-, 2.1.1.156, 2.1.1.157
   Dimethylglycine + S-Adenosyl-homocysteine + H+ => Sarcosine + S-Adenosyl-L-methionine  (cytosol)

Starch and sucrose metabolism
1. Maltodextrin glucosidase (maltotriose) (rxn05746_c0), EC 2.4.1.8, 3.2.1.20
   Maltose + D-Glucose => Amylotriose + H2O  (cytosol)

Biotin metabolism
1. S-Adenosyl-L-methionine:8-amino-7-oxononanoate aminotransferase (rxn02312_c0), EC 2.6.1.62
   8-Amino-7-oxononanoate + S-Adenosyl-L-methionine => 7-8-Diaminononanoate + S-Adenosyl-4-methylthio-2-oxobutanoate  (cytosol)
2. 7,8-Diaminononanoate:carbon-dioxide cyclo-ligase (rxn02277_c0), EC 6.3.3.3
   ATP + CO2 + 7-8-Diaminononanoate => ADP + Phosphate + 3 H+ + Dethiobiotin  (cytosol)

beta-Alanine metabolism
1. 3-Oxopropanoate:NADP+ oxidoreductase (decarboxylating, CoA-acetylating) (rxn00502_c0), EC 1.2.1.18
   3-Oxopropanoate + NADP + CoA => NADPH + CO2 + Acetyl-CoA  (cytosol)

enterobacterial common antigen biosynthesis
1. UDP-N-acetyl-D-glucosamine:undecaprenyl-phosphate N-acetyl-D-glucosamine phosphotransferase (rxn08040_c0), EC 2.7.8.33
   UDP-N-acetylglucosamine + Undecaprenylphosphate => UMP + Undecaprenyl diphospho N-acetyl-glucosamine  (cytosol)

pyridoxal 5'-phosphate biosynthesis II
1. pyridoxal 5'-phosphate synthase (glutamine hydrolyzing) (rxn21635_c0), EC 4.3.3.6
   L-Glutamine + ribose-5-phosphate + Glyceraldehyde3-phosphate => 3 H2O + Phosphate + Pyridoxal phosphate + L-Glutamate + H+  (cytosol)

L-methionine biosynthesis I
1. rxn41492_c0
   Dehydroalanine => 2-iminiopropanoate  (cytosol)
2. rxn44493_c0
   H2O + 2-iminiopropanoate => NH3 + Pyruvate  (cytosol)

L-cysteine degradation II
1. rxn47875_c0
   L-Cysteine => H+ + H2S + Dehydroalanine  (cytosol)